Biosynthesis of unsaturated fatty acids in Chlamydia psittaci 02DC15
Subsystem of Path2Models BMID000000142351, a genome-scale metabolic model of Chlamydia psittaci 02DC15. It holds 5 reactions and 4 genes.
The model assigns no subsystems; reactions are grouped by the KEGG pathway of their KEGG reaction, so a group may be only a fragment of its pathway. Arrows are two-way because the pipeline did not curate directions.

- H(+) + NADH(2-) + (2E)-Octadecenoyl-[acp] <=> Octadecanoyl-[acyl-carrier protein] + NAD(+) in the intracellular. R07765 (EC 1.3.1.93), encoded by CPS0B_0424.
- H2O + (2E)-Octadecenoyl-[acp] <=> 3-Hydroxyoctadecanoyl-[acp] in the intracellular. R07764 (EC 4.2.1.134), encoded by CPS0B_0103.
- H(+) + 3-Oxostearoyl-[acp] + NADPH <=> 3-Hydroxyoctadecanoyl-[acp] + NADP(+) in the intracellular. R07763 (EC 1.1.1.100), encoded by CPS0B_0530.
- H(+) + 3-oxooctadecanoyl-CoA(4-) + NADPH <=> 3-hydroxyoctadecanoyl-CoA(4-) + NADP(+) in the intracellular. R07759 (EC 1.1.1.-, 1.1.1.211, 1.1.1.330), encoded by CPS0B_0530.
- CO(2) + 3-Oxostearoyl-[acp] + holo-[acyl-carrier protein] <=> carboxyacetyl-[acyl-carrier protein] + palmitoyl-[acyl-carrier protein] in the intracellular. R07762 (EC 2.3.1.179, 2.3.1.199, 2.3.1.41), encoded by CPS0B_0905.